Valine, leucine and isoleucine biosynthesis in Shewanella pealeana (strain ATCC 700345 / ANG-SQ1)
Subsystem of Path2Models BMID000000141049, a genome-scale metabolic model of Shewanella pealeana (strain ATCC 700345 / ANG-SQ1). It holds 24 reactions and 28 genes.
The model assigns no subsystems; reactions are grouped by the KEGG pathway of their KEGG reaction, so a group may be only a fragment of its pathway. Arrows are two-way because the pipeline did not curate directions.

- H2O + citraconate(2-) <=> D-erythro-3-methylmalate(2-) in the intracellular. R03898 (EC 4.2.1.35), encoded by Spea_3825 or Spea_3826.
- NADH(2-) + CO(2) + 2-oxobutanoate <=> D-erythro-3-methylmalate(2-) + NAD(+) in the intracellular. (2R,3S)-3-methylmalate:NAD+ oxidoreductase (EC 1.1.1.85, 1.1.1.n5), encoded by Spea_3827.
- H(+) + NADH(2-) + NH4(+) + 4-methyl-2-oxopentanoate <=> L-leucine zwitterion + H2O + NAD(+) in the intracellular. L-leucine:NAD+ oxidoreductase (deaminating) (EC 1.4.1.9), encoded by Spea_2543 or Spea_0327 or Spea_0347.
- 4-methyl-2-oxopentanoate + L-glutamate <=> L-leucine zwitterion + 2-oxoglutarate in the intracellular. L-Leucine:2-oxoglutarate aminotransferase (EC 2.6.1.42, 2.6.1.6, 2.6.1.67), encoded by Spea_0327 or Spea_0347 or Spea_2543 or MetaCyc_GHG5_371_MONOMER or MetaCyc_GHG5_351_MONOMER.
- 3-methyl-2-oxobutanoate + L-glutamate <=> L-valine zwitterion + 2-oxoglutarate in the intracellular. L-Valine:2-oxoglutarate aminotransferase (EC 2.6.1.42, 2.6.1.6), encoded by Spea_0327 or Spea_0347 or Spea_2048 or Spea_2543 or Spea_2635 or MetaCyc_GHG5_371_MONOMER or MetaCyc_GHG5_351_MONOMER.
- 2-oxoglutarate + L-isoleucine zwitterion <=> (S)-3-methyl-2-oxovalerate + L-glutamate in the intracellular. L-Isoleucine:2-oxoglutarate aminotransferase (EC 2.6.1.42, 2.6.1.67), encoded by Spea_0327 or Spea_0347 or Spea_2543 or MetaCyc_GHG5_371_MONOMER or MetaCyc_GHG5_351_MONOMER.
- H2O + (S)-3-methyl-2-oxovalerate <=> (2R,3R)-2,3-dihydroxy-3-methylpentanoate in the intracellular. (R)-2,3-Dihydroxy-3-methylpentanoate hydro-lyase (EC 4.2.1.9), encoded by Spea_0348 or MetaCyc_GHG5_372_MONOMER.
- H(+) + (R)-3-hydroxy-3-methyl-2-oxopentanoate + NADPH <=> (2R,3R)-2,3-dihydroxy-3-methylpentanoate + NADP(+) in the intracellular. (R)-2,3-Dihydroxy-3-methylpentanoate:NADP+ oxidoreductase (isomerizing) (EC 1.1.1.86), encoded by Spea_0344.
- H(+) + 3-hydroxy-3-methyl-2-oxobutanoate + NADPH <=> NADP(+) + 2,3-dihydroxy-3-methylbutanoate in the intracellular. (R)-2,3-Dihydroxy-3-methylbutanoate:NADP+ oxidoreductase (isomerizing) (EC 1.1.1.86), encoded by Spea_0344.
- 2,3-dihydroxy-3-methylbutanoate <=> H2O + 3-methyl-2-oxobutanoate in the intracellular. 2,3-Dihydroxy-3-methylbutanoate hydro-lyase (EC 4.2.1.9), encoded by Spea_0348 or MetaCyc_GHG5_372_MONOMER.
- H2O + acetyl-CoA(4-) + 3-methyl-2-oxobutanoate <=> H(+) + CoA + (2S)-2-isopropylmalate(2-) in the intracellular. acetyl-CoA:3-methyl-2-oxobutanoate C-acetyltransferase (thioester-hydrolysing, carboxymethyl-forming) (EC 2.3.3.13, 4.1.3.12), encoded by Spea_3828 or MetaCyc_GHG5_4002_MONOMER.
- (2S)-2-isopropylmalate(2-) <=> 2-isopropylmaleate(2-) + H2O in the intracellular. 2-Isopropylmalate hydro-lyase (EC 4.2.1.33), encoded by Spea_3825 or Spea_3826 or MetaCyc_GHG5_3999_MONOMER or MetaCyc_GHG5_4000_MONOMER.
- (2R,3S)-3-isopropylmalate(2-) <=> 2-isopropylmaleate(2-) + H2O in the intracellular. 3-Isopropylmalate hydro-lyase (EC 4.2.1.33), encoded by Spea_3825 or Spea_3826 or MetaCyc_GHG5_3999_MONOMER or MetaCyc_GHG5_4000_MONOMER.
- 3-methyl-2-oxobutanoate + L-alanine zwitterion <=> L-valine zwitterion + pyruvate in the intracellular. L-Valine:pyruvate aminotransferase (EC 2.6.1.66), encoded by Spea_2048 or Spea_2635 or Spea_0327 or Spea_0347 or Spea_2543 or MetaCyc_GHG5_2774_MONOMER.
- H(+) + 2-oxobutanoate + pyruvate <=> (S)-2-hydroxy-2-ethyl-3-oxobutanoate + CO(2) in the intracellular. pyruvate:2-oxobutanoate acetaldehydetransferase (decarboxylating) (EC 2.2.1.6, 4.1.3.18), encoded by Spea_0345 or Spea_0346 or Spea_1910 or Spea_1911 or MetaCyc_GHG5_369_MONOMER or MetaCyc_GHG5_1999_MONOMER or MetaCyc_GHG5_2000_MONOMER.
- (S)-2-hydroxy-2-ethyl-3-oxobutanoate <=> (R)-3-hydroxy-3-methyl-2-oxopentanoate in the intracellular. (S)-2-Aceto-2-hydroxybutanoate:NADP+ oxidoreductase (isomerizing) (EC 1.1.1.86, 5.4.99.3), encoded by Spea_0344.
- H(+) + 2 pyruvate <=> CO(2) + 2-acetyllactate in the intracellular. pyruvate:pyruvate acetaldehydetransferase (decarboxylating) (EC 2.2.1.6, 4.1.3.18), encoded by Spea_0345 or Spea_0346 or Spea_1910 or Spea_1911 or MetaCyc_GHG5_369_MONOMER or MetaCyc_GHG5_1999_MONOMER or MetaCyc_GHG5_2000_MONOMER.
- 3-hydroxy-3-methyl-2-oxobutanoate <=> 2-acetyllactate in the intracellular. 2-Acetolactate methylmutase (EC 1.1.1.86, 5.4.99.3), encoded by Spea_0344.
- H(+) + (2S)-2-isopropyl-3-oxosuccinate(2-) <=> CO(2) + 4-methyl-2-oxopentanoate in the intracellular. R01652 (EC 1.1.1.85), encoded by Spea_3827.
- H(+) + NADH(2-) + NH4(+) + 3-methyl-2-oxobutanoate <=> L-valine zwitterion + H2O + NAD(+) in the intracellular. L-Valine:NAD+ oxidoreductase(deaminating) (EC 1.4.1.23, 1.4.1.9), encoded by Spea_2543 or Spea_0327 or Spea_0347 or Spea_2048 or Spea_2635.
- H(+) + NADH(2-) + (2S)-2-isopropyl-3-oxosuccinate(2-) <=> NAD(+) + (2R,3S)-3-isopropylmalate(2-) in the intracellular. 3-Isopropylmalate:NAD+ oxidoreductase (EC 1.1.1.85), encoded by Spea_3827 or MetaCyc_GHG5_4001_MONOMER.
- H2O + L-isoleucine zwitterion + NAD(+) <=> H(+) + NADH(2-) + NH4(+) + (S)-3-methyl-2-oxovalerate in the intracellular. L-Isoleucine:NAD+ oxidoreductase(deaminating) (EC 1.4.1.9), encoded by Spea_2543 or Spea_0327 or Spea_0347.
- NH4(+) + 2-oxobutanoate <=> L-threonine zwitterion in the intracellular. L-threonine ammonia-lyase (2-oxobutanoate-forming) (EC 4.3.1.19), encoded by Spea_0349 or MetaCyc_GHG5_373_MONOMER.
- H2O + citraconate(2-) <=> D-citramalate(2-) in the intracellular. (R)-2-Methylmalate hydro-lyase (EC 4.2.1.35), encoded by Spea_3825 or Spea_3826.